One subsystem of 1720294.6 (emmamglass/ProbioticsAndWomensHealth), a genome-scale metabolic model of Eisenbergiella massiliensis: 7 reactions and 8 genes.
The model file names no subsystems; reactions are grouped by the subsystem or pathway that their identifiers have in BiGG, VMH, KEGG or MetaCyc, so a group may be only a fragment of its pathway.
Gene identifiers with a prefix, such as bprl:CL2_24360, appear to be sequence matches in KEGG and can belong to other species.

reaction | equation | compartment | EC | gene rule | PMID
Isocitrate Dehydrogenase (Nadp+) | NADP + Isocitrate -> NADPH + CO2 + 2-Oxoglutarate | cytosol | 1.1.1.42 | bprl:CL2_24360 | -
(5-Glutamyl)-peptide:amino-acid 5-glutamyltransferase | R-S-Glutathione + H2O <-> R-S-Cysteinylglycine + L-Glutamate | cytosol | 2.3.2.2 | roo:G5S37_31785 | -
Glutathione Gamma-Glutamylaminopeptidase | H2O + GSH <-> L-Glutamate + Cys-Gly | cytosol | 2.3.2.2, 3.4.19.13 | roo:G5S37_31785 | -
L-cysteinylglycine dipeptidase | Cys-Gly + H2O <-> L-Cysteine + Glycine | cytosol | 3.4.11.1, 3.4.11.2, 3.4.11.23 | nii:Nit79A3_1360 or ere:EUBREC_0889 or mgk:FSB76_16000 or cpy:Cphy_2184 or meg:DKB62_06195 | -
Cytosol Aminopeptidase | R-S-Cysteinylglycine + H2O <-> R-S-Alanine + Glycine | cytosol | 3.4.11.1, 3.4.11.2, 3.4.11.23 | nii:Nit79A3_1360 or ere:EUBREC_0889 or mgk:FSB76_16000 or cpy:Cphy_2184 or meg:DKB62_06195 | -
Glutathione:L-Amino-Acid 5-Glutamyltransferase | L-Amino acid + GSH <-> (5-L-Glutamyl)-L-amino acid + Cys-Gly | cytosol | 2.3.2.2 | roo:G5S37_31785 | -
Glutathione Reductase (Nadph) | Oxidized glutathione + NADPH + H+ <-> NADP + 2 GSH | cytosol | 1.6.4.2, 1.8.1.7 | llm:llmg_2331 | -

Subsystem: Glutathione metabolism